Nicotinate and nicotinamide metabolism in Sneathia vaginalis
Subsystem of 1069640.6 (emmamglass/ProbioticsAndWomensHealth), a genome-scale metabolic model of Sneathia vaginalis. It holds 14 reactions and 13 genes.
The model file names no subsystems; reactions are grouped by the subsystem or pathway that their identifiers have in BiGG, VMH, KEGG or MetaCyc, so a group may be only a fragment of its pathway.
Identifiers like pds:CAY62_08700 are KEGG genes, often of other species, which seem to stand in for this genome's matching genes.

- H2O + NAD -> Nicotinamide ribonucleotide + AMP + 2 H+ in the cytosol. NAD diphosphatase (EC 3.6.1.22, 3.6.1.9), encoded by pds:CAY62_08700 or run:DR864_08895.
- ATP + Nicotinamide ribonucleotide <-> NAD + PPi in the cytosol. Atp:Nicotinamide-Nucleotide Adenylyltransferase, Nucleus (EC 2.7.7.1, 2.7.7.18), encoded by smf:Smon_0517 or gdj:Gdia_1083 or clt:CM240_1495.
- ATP + N-Ribosylnicotinamide <-> ADP + H+ + Nicotinamide ribonucleotide in the cytosol. ATP:N-ribosylnicotinamide 5'-phosphotransferase (EC 2.7.1.22), encoded by smf:Smon_0517.
- H2O + Nicotinamide ribonucleotide <-> Phosphate + N-Ribosylnicotinamide in the cytosol. Nicotinamide ribonucleotide phosphohydrolase (EC 3.1.3.5), encoded by sns:VC03_06110 or sns:VC03_00480.
- N-Ribosylnicotinamide + H2O -> beta-D-Ribofuranose + H+ + Nicotinamide in the cytosol. N-ribosylnicotinamide ribohydrolase (EC 3.2.2.-, 3.2.2.1), encoded by ppe:PEPE_0161.
- Nicotinamide + PRPP -> PPi + Nicotinamide ribonucleotide in the cytosol. Nicotinamide-D-Ribonucleotide:Diphosphate Phospho-Alpha-D-Ribosyltransferase (EC 2.4.2.12), encoded by sns:VC03_03640.
- Phosphate + N-Ribosylnicotinamide <-> H+ + Nicotinamide + Ribose 1-phosphate in the cytosol. N-Ribosylnicotinamide:orthophosphate ribosyltransferase (EC 2.4.2.1), encoded by sns:VC03_01785.
- Nicotinate D-ribonucleoside + Phosphate <-> Niacin + H+ + Ribose 1-phosphate in the cytosol. Nicotinate D-ribonucleoside:orthophosphate ribosyltransferase (EC 2.4.2.1), encoded by sns:VC03_01785.
- PPi + Nicotinate ribonucleotide <-> PRPP + Niacin in the cytosol. Nicotinate Phosphoribosyltransferase (EC 2.4.2.11), encoded by aaxa:NCTC10138_01451.
- Iminoaspartate + Glycerone-phosphate -> Quinolinate + 2 H2O + Phosphate + H+ in the cytosol. Quinolinate Synthase (EC 2.5.1.72), encoded by saga:M5M_19155.
- ATP + NAD <-> NADP + ADP + H+ in the cytosol. Rxnbwi-19.X (EC 2.7.1.23), encoded by sns:VC03_05585.
- Deamido-NAD + H2O <-> Nicotinate ribonucleotide + AMP + 2 H+ in the cytosol. Deamino-NAD+ nucleotidohydrolase (EC 3.6.1.22, 3.6.1.9), encoded by pds:CAY62_08700 or run:DR864_08895.
- ATP + Nicotinate ribonucleotide -> PPi + Deamido-NAD in the cytosol. Atp:Nicotinamide-Nucleotide Adenylyltransferase, Nucleus (EC 2.7.7.1, 2.7.7.18), encoded by smf:Smon_0517 or gdj:Gdia_1083 or clt:CM240_1495.
- H2O + Nicotinate ribonucleotide -> Phosphate + Nicotinate D-ribonucleoside in the cytosol. Nicotinate D-ribonucleotide phosphohydrolase (EC 3.1.3.5), encoded by sns:VC03_06110 or sns:VC03_00480.

Genes: pds:CAY62_08700, run:DR864_08895, saga:M5M_19155, sns:VC03_03640, ppe:PEPE_0161, sns:VC03_01785, smf:Smon_0517, gdj:Gdia_1083, clt:CM240_1495, sns:VC03_06110, sns:VC03_00480, aaxa:NCTC10138_01451, sns:VC03_05585